De Novo Triacylglycerol Biosynthesis TG(20:3(5Z,8Z,11Z)/22:4(7Z,10Z,13Z,16Z)/22:6(4Z,7Z,10Z,13Z,16Z,19Z)) (SMP0076678, PW077694)

Organism: Bos taurus
Category: Metabolic

Description:
A triglyceride (TG, triacylglycerol, TAG, or triacylglyceride) is an ester derived from glycerol and three fatty acids. Triglycerides are the main constituents of body fat in humans and other animals, as well as vegetable fat. They are also present in the blood to enable the bidirectional transference of adipose fat and blood glucose from the liver, and are a major component of human skin oils (Wikipedia). De novo biosynthesis of triglycerides is also known as the phosphatidic acid pathway, and it is mainly associated with the liver and adipose tissue. All membrane-localized enzymes are coloured dark green in the image. First, dihydroxyacetone phosphate (or glycerone phosphate) from glycolysis is used by the cytosolic enzyme glycerol-3-phosphate dehydrogenase [NAD(+)] to synthesize sn-glycerol 3-phosphate. Second, the mitochondrial outer membrane enzyme glycerol-3-phosphate acyltransferase esterifies an acyl-group to the sn-1 position of sn-glycerol 3-phosphate to form 1-acyl-sn-glycerol 3-phosphate (lysophosphatidic acid or LPA). The next three steps are localized to the endoplasmic reticulum membrane. The enzyme 1-acyl-sn-glycerol-3-phosphate acyltransferase converts LPA into phosphatidic acid (1,2-diacyl-sn-glycerol 3-phosphate) by esterifying an acyl-group to the sn-2 position of the glycerol backbone. Next, magnesium-dependent phosphatidate phosphatase catalyzes the conversion of phosphatidic acid into diacylglycerol. Last, the enzyme diacylglycerol O-acyltransferase synthesizes triacylglycerol from diacylglycerol and a fatty acyl-CoA.

Reactions:
1. NADH + Dihydroxyacetone phosphate + Hydrogen Ion => NAD + Glycerol 3-phosphate; enzyme: Glycerol-3-phosphate dehydrogenase [NAD(+)], cytoplasmic (GPD1)
2. Meadoyl-CoA + Glycerol 3-phosphate => Coenzyme A + LPA(20:3(5Z,8Z,11Z)/0:0); enzyme: Dihydroxyacetone phosphate acyltransferase (GNPAT)
3. Transport: LPA(20:3(5Z,8Z,11Z)/0:0) [Mitochondrial Outer Membrane] => LPA(20:3(5Z,8Z,11Z)/0:0) [Endoplasmic Reticulum Membrane]
4. LPA(20:3(5Z,8Z,11Z)/0:0) + Adrenoyl-CoA => Coenzyme A + PA(20:3(5Z,8Z,11Z)/22:4(7Z,10Z,13Z,16Z)); enzyme: 1-acyl-sn-glycerol-3-phosphate acyltransferase alpha (AGPAT1)
5. Water + PA(20:3(5Z,8Z,11Z)/22:4(7Z,10Z,13Z,16Z)) => DG(20:3(5Z,8Z,11Z)/22:4(7Z,10Z,13Z,16Z)/0:0) + Phosphate; enzyme: Lipin 1 (LPIN1)
6. Docosahexaenoyl-CoA + DG(20:3(5Z,8Z,11Z)/22:4(7Z,10Z,13Z,16Z)/0:0) => Coenzyme A + TG(20:3(5Z,8Z,11Z)/22:4(7Z,10Z,13Z,16Z)/22:6(4Z,7Z,10Z,13Z,16Z,19Z)); enzyme: Diacylglycerol O-acyltransferase 1 (DGAT1)

Linked pathways:
Glycolysis via Dihydroxyacetone phosphate

Proteins:
Glycerol-3-phosphate dehydrogenase [NAD(+)], cytoplasmic (GPD1, Q5EA88); Dihydroxyacetone phosphate acyltransferase (GNPAT, A4IF87); Lipin 1 (LPIN1, E1BPE8); Diacylglycerol O-acyltransferase 1 (DGAT1, Q8MK44); 1-acyl-sn-glycerol-3-phosphate acyltransferase alpha (AGPAT1, Q95JH2)

Metabolites:
Adrenoyl-CoA; Coenzyme A; DG(20:3(5Z,8Z,11Z)/22:4(7Z,10Z,13Z,16Z)/0:0); Dihydroxyacetone phosphate; Docosahexaenoyl-CoA; Glycerol 3-phosphate; Hydrogen Ion; LPA(20:3(5Z,8Z,11Z)/0:0); Meadoyl-CoA; NAD; NADH; PA(20:3(5Z,8Z,11Z)/22:4(7Z,10Z,13Z,16Z)); Phosphate; TG(20:3(5Z,8Z,11Z)/22:4(7Z,10Z,13Z,16Z)/22:6(4Z,7Z,10Z,13Z,16Z,19Z)); Water